bin25_IDBA_re-assembly_contigs.fa_assembly.RAST.mdl (vicru93/Community-scale-metabolic-modelling-in-AD): Arginine and proline metabolism
Organism: an organism or community that the file does not name
18 reactions and 22 genes.
The model file names no subsystems; reactions are grouped by the subsystem or pathway that their identifiers have in BiGG, VMH, KEGG or MetaCyc, so a group may be only a fragment of its pathway.

1. L-Arginine iminohydrolase (rxn00395_c0), EC 3.5.3.6
   H2O + L-Arginine -> NH3 + Citrulline  (cytosol)
   Genes: bin25_IDBA_re-assembly_contigs.fa_assembly.RAST.CDS.131_mRNA and bin25_IDBA_re-assembly_contigs.fa_assembly.RAST.CDS.131

2. L-arginine carboxy-lyase (agmatine-forming) (rxn00405_c0), EC 4.1.1.19
   L-Arginine + H+ -> CO2 + Agmatine  (cytosol)
   Genes: bin25_IDBA_re-assembly_contigs.fa_assembly.RAST.CDS.656 and bin25_IDBA_re-assembly_contigs.fa_assembly.RAST.CDS.656_mRNA

3. Agmatine iminohydrolase (rxn01029_c0), EC 3.5.3.12
   H2O + Agmatine -> NH3 + N-Carbamoylputrescine  (cytosol)
   Genes: bin25_IDBA_re-assembly_contigs.fa_assembly.RAST.CDS.1280 and bin25_IDBA_re-assembly_contigs.fa_assembly.RAST.CDS.1280_mRNA

4. N-Carbamoylputrescine amidohydrolase (rxn00853_c0), EC 3.5.1.53
   H2O + 2 H+ + N-Carbamoylputrescine -> CO2 + NH3 + Putrescine  (cytosol)
   Genes: bin25_IDBA_re-assembly_contigs.fa_assembly.RAST.CDS.1194 and bin25_IDBA_re-assembly_contigs.fa_assembly.RAST.CDS.1194_mRNA

5. carboxyspermidine:NADP+ oxidoreductase (rxn15947_c0), EC 1.5.1.-, 1.5.1.43
   NADPH + H+ + Putrescine + L-Aspartate4-semialdehyde <-> H2O + NADP + (2S)-2-amino-5-[(3-aminopropyl)amino]pentanoate  (cytosol)
   Genes: bin25_IDBA_re-assembly_contigs.fa_assembly.RAST.CDS.571_mRNA and bin25_IDBA_re-assembly_contigs.fa_assembly.RAST.CDS.571

6. carboxyspermidine carboxy-lyase (spermidine-forming) (rxn15949_c0), EC 4.1.1.96, 4.1.1.-
   H+ + (2S)-2-amino-5-[(3-aminopropyl)amino]pentanoate -> CO2 + Spermidine  (cytosol)
   Genes: bin25_IDBA_re-assembly_contigs.fa_assembly.RAST.CDS.33 and bin25_IDBA_re-assembly_contigs.fa_assembly.RAST.CDS.33_mRNA

7. 4-Aminobutyraldehyde:NAD+ oxidoreductase (rxn01459_c0), EC 1.2.1.3
   H2O + NADP + 4-Aminobutanal -> NADPH + 2 H+ + GABA  (cytosol)
   Genes: bin25_IDBA_re-assembly_contigs.fa_assembly.RAST.CDS.837 and bin25_IDBA_re-assembly_contigs.fa_assembly.RAST.CDS.837_mRNA

8. 4-aminobutanal:NAD+ 1-oxidoreductase (rxn01851_c0), EC 1.2.1.3, 1.2.1.19, 1.2.1.-
   H2O + NAD + 4-Aminobutanal -> NADH + 2 H+ + GABA  (cytosol)
   Genes: bin25_IDBA_re-assembly_contigs.fa_assembly.RAST.CDS.837 and bin25_IDBA_re-assembly_contigs.fa_assembly.RAST.CDS.837_mRNA

9. L-Ornithine:2-oxo-acid aminotransferase (rxn00467_c0), EC 2.6.1.13
   2-Oxoglutarate + Ornithine <-> L-Glutamate + L-Glutamate5-semialdehyde  (cytosol)
   Genes: bin25_IDBA_re-assembly_contigs.fa_assembly.RAST.CDS.1949 and bin25_IDBA_re-assembly_contigs.fa_assembly.RAST.CDS.1949_mRNA

10. Acetyl-CoA:L-glutamate N-acetyltransferase (rxn00192_c0), EC 2.3.1.1
   Acetyl-CoA + L-Glutamate -> CoA + H+ + N-Acetyl-L-glutamate  (cytosol)
   Genes: bin25_IDBA_re-assembly_contigs.fa_assembly.RAST.CDS.1737_mRNA and bin25_IDBA_re-assembly_contigs.fa_assembly.RAST.CDS.1737

11. ATP:L-glutamate 5-phosphotransferase (rxn00179_c0), EC 2.7.2.11
   ATP + L-Glutamate -> L-Glutamyl 5-phosphate + ADP  (cytosol)

12. L-glutamate-5-semialdehyde:NADP+ 5-oxidoreductase (phosphorylating) (rxn02373_c0), EC 1.2.1.41
   NADPH + H+ + L-Glutamyl 5-phosphate -> NADP + Phosphate + L-Glutamate5-semialdehyde  (cytosol)

13. L-Glutamate 5-semialdehyde:NAD+ oxidoreductase (rxn00183_c0), EC 1.5.1.12, 1.2.1.88
   H2O + NAD + L-Glutamate5-semialdehyde -> NADH + L-Glutamate + 2 H+  (cytosol)
   Genes: (bin25_IDBA_re-assembly_contigs.fa_assembly.RAST.CDS.2045_mRNA and bin25_IDBA_re-assembly_contigs.fa_assembly.RAST.CDS.2045) or bin25_IDBA_re-assembly_contigs.fa_assembly.RAST.CDS.2045

14. L-glutamate 5-semialdehyde dehydratase (spontaneous) (rxn02374_c0)
   L-Glutamate5-semialdehyde -> H2O + H+ + 1-Pyrroline-5-carboxylate  (cytosol)

15. L-Proline:NAD+ 5-oxidoreductase (rxn00929_c0), EC 1.5.1.2
   NADH + 2 H+ + 1-Pyrroline-5-carboxylate -> NAD + L-Proline  (cytosol)

16. rxn05129 (rxn05129_c0)
   Phosphocreatine -> Phosphate + Creatinine  (cytosol)

17. Creatinine iminohydrolase (rxn02090_c0), EC 3.5.4.21, 3.5.4.1
   H2O + H+ + Creatinine <-> NH3 + N-Methylhydantoin  (cytosol)
   Genes: bin25_IDBA_re-assembly_contigs.fa_assembly.RAST.CDS.2083_mRNA and bin25_IDBA_re-assembly_contigs.fa_assembly.RAST.CDS.2083

18. Carbamoyl-phosphate:L-ornithine carbamoyltransferase (rxn01019_c0), EC 2.1.3.3
   Ornithine + Carbamoylphosphate -> Phosphate + H+ + Citrulline  (cytosol)